AGORA2 Escherichia coli KTE47, a genome-scale metabolic model of Escherichia coli KTE47: subsystems with one or two reactions

Chlorocyclohexane and chlorobenzene degradation
1. 2-chloro-2,5-dihydro-5-oxofuran-2-acetate lyase (decyclizing) (2CLDHOFAL)
   2-Chloro-cis,cis-muconate + proton <=> Hydrochloric Acid + trans-4-Carboxymethylenebut-2-en-4-olide  (cytosol)
   Genes: WP_001553513.1
2. (2R)-2-chloro-2,5-dihydro-5-oxofuran-2-acetate lyase (ring-opening) (2RCDHOFAL)
   2-Chloro-2,5-dihydro-5-oxofuran-2-acetate <=> 3-Chloro-cis,cis-muconate + proton  (cytosol)
   Genes: WP_001553513.1

Toluene degradation
1. (3S)-3-Hydroxyacyl-CoA:NAD+ oxidoreductase (3HACOAOR)
   (Hydroxymethylphenyl)succinyl-CoA + Nicotinamide adenine dinucleotide <=> Benzoylsuccinyl-CoA + proton + Nicotinamide adenine dinucleotide - reduced  (cytosol)
   Genes: A1S3_RS01455 or A1S3_RS09035
2. 4-Carboxymethyl-4-methylbut-2-en-1,4-olide methylmutase (CMMBMM)
   4-Methylmuconolactone <=> 3-Methylmuconolactone  (cytosol)
   Genes: WP_001298348.1

Carbon fixation pathways in prokaryotes
1. 3-Hydroxypropionyl-CoA hydro-lyase (3HPCOAHL)
   3-hydroxypropanoyl-CoA(4-) <=> Water + acryloyl-CoA(4-)  (cytosol)
   Genes: (A1S3_RS09035 or A1S3_RS01455) or (A1S3_RS12035 or WP_001552989.1)

Glycine, serine and threonine metabolism
1. 2-Aminobut-2-enoate aminohydrolase (spontaneous) (ABAH)
   2-Aminobut-2-enoate + Water <=> 2-Oxobutanoate + Ammonium  (cytosol)
   Genes: A1S3_RS11385

Ether lipid metabolism
1. Acyl-CoA:1-O-alk-1-enyl-glycero-3-phosphocholine 2-O-acyltransferase (AGPCAT)
   Acyl coenzyme A + 1-Alkenylglycerophosphocholine <=> Choline plasmalogen + Coenzyme A + proton  (cytosol)
   Genes: WP_001213845.1

Atrazine degradation
1. biuret amidohydrolase (BUAMDH)
   Biuret + Water <=> Allophanate + Ammonium  (cytosol)
   Genes: A1S3_RS04315 or WP_000114984.1
2. Biuret amidohydrolase (BURTADH)
   Biuret + Water + proton <=> Carbon dioxide + Ammonium + Urea  (cytosol)
   Genes: WP_000114984.1 or A1S3_RS04315

Transport, extracellular
1. Benzamide diffusion extracellular to periplasm (BZAMtex)
   Benzamide [extracellular space] <=> Benzamide [periplasm]

C5-branched dibasic acid metabolism
1. (3S)-citryl-CoA oxaloacetate-lyase (acetyl-CoA-forming) (CCOAOAAL)
   (3S)-Citryl-CoA <=> Acetyl-CoA + proton + Oxaloacetate  (cytosol)
   Genes: WP_000478684.1 or A1S3_RS15250

Oxidative phosphorylation
1. Cytochrome c peroxidase (CCP), EC 1.11.1.5
   2 Ferrocytochrome C + Hydrogen peroxide + 2 proton => 2 Ferricytochrome c + 2 Water  (cytosol)
   Genes: WP_000784837.1
2. Inorganic Diphosphatase (PPA), EC 3.6.1.1
   Water + Diphosphate => proton + 2 hydrogenphosphate  (cytosol)
   Genes: A1S3_RS01230 or (A1S3_RS21955 or WP_000055072.1)

Biosynthesis of siderophore group nonribosomal peptides
1. isochorismatase (ICHORT), EC 3.3.2.1
   Water + Isochorismate => 2,3-Dihydro-2,3-dihydroxybenzoate + Pyruvate  (cytosol)
   Genes: A1S3_RS17980 or (A1S3_RS01565 or WP_001552556.1)
2. 2,3-dihydro-2,3-dihydroxybenzoate dehydrogenase (DHBD), EC 1.3.1.28
   2,3-Dihydro-2,3-dihydroxybenzoate + Nicotinamide adenine dinucleotide <=> 2,3-Dihydroxybenzoate + proton + Nicotinamide adenine dinucleotide - reduced  (cytosol)
   Genes: A1S3_RS17975

Nicotine degradation
1. 2,3-Dimethylmalate pyruvate-lyase (DMMPL)
   2,3-Dimethylmalate <=> Propionate + Pyruvate  (cytosol)
   Genes: WP_000639996.1

Diterpenoid biosynthesis
1. (Gibberellin-9),2-oxoglutarate:oxygen oxidoreductase (3beta-hydroxylating) (G92OGLUOR)
   2-Oxoglutarate + Gibberellin A9 + O2 <=> Carbon dioxide + Gibberellin A4 + Succinate  (cytosol)
   Genes: WP_000004062.1
2. (Gibberellin-20),2-oxoglutarate:oxygen oxidoreductase (3beta-hydroxylating) (GOGOR)
   2-Oxoglutarate + Gibberellin 20 + O2 => Carbon dioxide + Gibberellin 1 + Succinate  (cytosol)
   Genes: WP_000004062.1

Heparan sulfate degradation
1. B-galactosidase (Lactulose) (GALASE_LACTL)
   Water + Lactulose => D-Fructose + D-Galactose  (cytosol)
   Genes: 1182654.3.767_12.peg

tRNA Charging
1. glutamyl-tRNA reductase (GLUTRR), EC 1.2.1.70
   L-Glutamyl-tRNA(Glu) + proton + Nicotinamide adenine dinucleotide phosphate - reduced => L-Glutamate 1-semialdehyde + Nicotinamide adenine dinucleotide phosphate + tRNA (Glu)  (cytosol)
   Genes: WP_001682829.1 or A1S3_RS14475
2. Glutamyl-tRNA synthetase (GLUTRS), EC 6.1.1.17
   ATP + L-glutamate + tRNA (Glu) => AMP + L-Glutamyl-tRNA(Glu) + Diphosphate  (cytosol)
   Genes: A1S3_RS08825

Inorganic ion metabolism
1. Hg:NADP+ oxidoreductase (HGOR)
   Mercury + Nicotinamide adenine dinucleotide phosphate <=> proton + Hg2+ + Nicotinamide adenine dinucleotide phosphate - reduced  (cytosol)
   Genes: A1S3_RS10615

Glycosphingolipid metabolism
1. Beta-Galactosidase (HMR_0819), EC 3.2.1.23
   gibberellin A1(1-) + Water => GA2 + D-Galactose  (cytosol)
   Genes: A1S3_RS18980 or WP_001552501.1

Arachidonic acid metabolism
1. Glutathione Peroxidase (HMR_0960), EC 1.11.1.9
   5(S)-HPETE(1-) + 2 Reduced glutathione => 5(S)-HETE + Oxidized glutathione + Water  (cytosol)
   Genes: A1S3_RS12655 or WP_001552938.1

Bile acid synthesis
1. Propanoyl Coenzyme A C-Acyltransferase cytosolic (HMR_1710c)
   3a,7a-Dihydroxy-5b-24-oxocholestanoyl-CoA + Coenzyme A => chenodeoxycholoyl coenzyme a + Propanoyl-CoA  (cytosol)
   Genes: WP_001298545.1 or A1S3_RS18990
2. Alcohol Dehydrogenase Bile Acid Biosynthesis (r0739)
   Nicotinamide adenine dinucleotide + 5beta-cholestane-3alpha,7alpha,26-triol <=> proton + Nicotinamide adenine dinucleotide - reduced + 3alpha,7alpha-dihydroxy-5beta-cholestan-26-al  (cytosol)
   Genes: WP_001519241.1 or A1S3_RS14325 or A1S3_RS02790 or A1S3_RS19025 or A1S3_RS21760 or A1S3_RS13455 or WP_001552574.1 or A1S3_RS17610 or WP_001058802.1

Histone phosphorylation
1. [Protein]-L-serine epimerase (LSERE)
   Protein serine <=> [Protein]-D-serine  (cytosol)
   Genes: WP_001312258.1 or A1S3_RS00200
2. ATP:protein-L-histidine N(pi)-phosphotransferase (PHPT)
   ATP + Protein histidine => ADP + proton + Protein N-pros-phosphohistidine  (cytosol)
   Genes: WP_000095707.1 or A1S3_RS05190 or A1S3_RS09250

Limonene and pinene degradation
1. cis-2-Methyl-5-isopropylhexa-2,5-dienal dehydrogenase (MIPHDDH)
   cis-2-Methyl-5-isopropylhexa-2,5-dienal + Water + Nicotinamide adenine dinucleotide <=> cis-2-Methyl-5-isopropylhexa-2,5-dienoic acid + 2 proton + Nicotinamide adenine dinucleotide - reduced  (cytosol)
   Genes: WP_001289165.1 or WP_001553553.1 or A1S3_RS03555
2. trans-2-Methyl-5-isopropylhexa-2,5-dienal dehydrogenase (TMIPHDH)
   Water + Nicotinamide adenine dinucleotide + trans-2-Methyl-5-isopropylhexa-2,5-dienal <=> 2 proton + Nicotinamide adenine dinucleotide - reduced + trans-2-Methyl-5-isopropylhexa-2,5-dienoic acid  (cytosol)
   Genes: A1S3_RS03555 or WP_001553553.1 or WP_001289165.1

Naphthalene degradation
1. Spore photoproduct lyase (EC 4.1.99.-) (NP2MSUCCS)
   2-Methylnaphthalene + Fumarate => Naphthyl-2-methyl-succinic acid  (cytosol)
   Genes: WP_001076989.1
2. Acetyl-CoA:acetoacetyl-CoA transferase, alpha subunit (EC 2.8.3.8) (SNCOAT), EC 2.8.3.-
   Naphthyl-2-methyl-succinic acid + Succinyl-CoA <=> Naphthyl-2-methyl-succinyl-CoA + Succinate  (cytosol)
   Genes: (A1S3_RS12730 or A1S3_RS09595) and (A1S3_RS12730 or A1S3_RS09600)

D-Arginine and D-ornithine metabolism
1. Ornithine racemase (ORNR)
   Ornithine <=> D-ornithinium(1+)  (cytosol)
   Genes: A1S3_RS01455 or A1S3_RS09035

Cyanoamino acid metabolism
1. (Z)-phenylacetaldehyde-oxime hydro-lyase (PACALDOHL)
   (Z)-Phenylacetaldehyde oxime <=> Benzyl cyanide + Water  (cytosol)
   Genes: A1S3_RS14590 or A1S3_RS22975 or WP_000197868.1

CoA catabolism
1. (R)-Pantetheine Amidohydrolase (PNTEH), EC 3.5.1.92
   Water + pantetheine => cysteaminium + (R)-Pantothenate  (cytosol)
   Genes: A1S3_RS12505 or WP_000368502.1
2. ATP:Pantothenate 4-Phosphotransferase (r0679), EC 2.7.1.33
   N-[(R)-pantothenoyl]-L-cysteinate + ATP <=> N-((R)-4-Phosphopantothenoyl)-L-cysteine + ADP + proton  (cytosol)
   Genes: A1S3_RS00170

Lipoate metabolism
1. RE1944 (RE1944C), EC 2.3.1.65
   ATP + Lipoate <=> lipoyl-AMP(1-) + Diphosphate  (cytosol)
   Genes: A1S3_RS21145 or A1S3_RS21140

Isoquinoline alkaloid biosynthesis
1. (R)-reticuline:NADP+ oxidoreductase (RTCLNOR)
   1,2-Dehydroreticulinium + Nicotinamide adenine dinucleotide phosphate - reduced <=> Nicotinamide adenine dinucleotide phosphate + (R)-Reticuline  (cytosol)
   Genes: A1S3_RS03200
2. S-Adenosyl-L-methionine:unsaturated-phospholipid methyltransferase (SALMMT)
   S-Adenosyl-L-methionine + Phospholipid olefinic fatty acid <=> S-Adenosyl-L-homocysteine + proton + Phospholipid methylene fatty acid  (cytosol)
   Genes: A1S3_RS01510

Carbon fixation in photosynthetic organisms
1. Sedoheptulose 1,7-bisphosphate 1-phosphohydrolase (S17BPH)
   Water + Sedoheptulose 1,7-bisphosphate => hydrogenphosphate + Sedoheptulose 7-phosphate  (cytosol)
   Genes: A1S3_RS10530